Nicotinate and nicotinamide metabolism in Sanguibacter keddieii (strain ATCC 51767 / DSM 10542 / NCFB 3025 / ST-74)
Subsystem of Path2Models BMID000000141078, a genome-scale metabolic model of Sanguibacter keddieii (strain ATCC 51767 / DSM 10542 / NCFB 3025 / ST-74). It holds 21 reactions and 23 genes.
The model assigns no subsystems; reactions are grouped by the KEGG pathway of their KEGG reaction, so a group may be only a fragment of its pathway. Arrows are two-way because the pipeline did not curate directions.

1. L-aspartate:oxygen oxidoreductase, EC 1.4.3.16
   H(+) + hydrogen peroxide + Iminoaspartate ⇌ dioxygen + L-aspartate(1-)  (intracellular)
   Genes: Sked_31990 or MetaCyc_GHD3_3193_MONOMER

2. L-aspartate:NADP+ oxidoreductase (deaminating), EC 1.4.1.21
   H(+) + H(+) + Iminoaspartate + NADPH ⇌ L-aspartate(1-) + NADP(+)  (intracellular)
   Genes: Sked_31990

3. L-aspartate:NAD+ oxidoreductase (deaminating), EC 1.4.1.21
   H(+) + H(+) + NADH(2-) + Iminoaspartate ⇌ L-aspartate(1-) + NAD(+)  (intracellular)
   Genes: Sked_31990

4. Deamido-NAD+:L-glutamine amido-ligase (AMP-forming), EC 6.3.1.5, 6.3.5.1
   H2O + ATP + deamido-NAD(2-) + L-glutamine zwitterion ⇌ H(+) + diphosphate(3-) + AMP + NAD(+) + L-glutamate  (intracellular)
   Genes: Sked_15260 or MetaCyc_GHD3_1523_MONOMER

5. NAD+ phosphohydrolase, EC 3.6.1.22, 3.6.1.9, 6.5.1.2
   H2O + NAD(+) ⇌ 2 H(+) + AMP + beta-nicotinamide D-ribonucleotide  (intracellular)
   Genes: Sked_27580 or MetaCyc_GHD3_2753_MONOMER

6. ATP:nicotinamide-nucleotide adenylyltransferase, EC 2.7.7.1, 2.7.7.18
   H(+) + ATP + beta-nicotinamide D-ribonucleotide ⇌ diphosphate(3-) + NAD(+)  (intracellular)
   Genes: Sked_11460

7. ATP:NAD+ 2'-phosphotransferase, EC 2.7.1.23
   H(+) + NADP(+) + ADP ⇌ ATP + NAD(+)  (intracellular)
   Genes: Sked_22140 or Sked_07820 or Sked_07830

8. NADPH:NAD+ oxidoreductase, EC 1.6.1.1, 1.6.1.2
   NADPH + NAD(+) ⇌ NADH(2-) + NADP(+)  (intracellular)
   Genes: Sked_07820 or Sked_07830 or Sked_22140 or MetaCyc_GHD3_780_MONOMER or MetaCyc_GHD3_781_MONOMER

9. NADP+ 2'-phosphohydrolase, EC 3.1.3.-
   H2O + NADP(+) ⇌ NAD(+) + phosphate  (intracellular)

10. deamido-NAD+:ammonia ligase (AMP-forming), EC 6.3.1.5, 6.3.5.1
   H(+) + diphosphate(3-) + AMP + NAD(+) ⇌ NH4(+) + ATP + deamido-NAD(2-)  (intracellular)
   Genes: Sked_15260 or MetaCyc_GHD3_1523_MONOMER

11. Deamino-NAD+ nucleotidohydrolase, EC 3.6.1.22, 3.6.1.9
   H2O + deamido-NAD(2-) ⇌ 2 H(+) + AMP + nicotinate beta-D-ribonucleotide  (intracellular)
   Genes: Sked_27580

12. Nicotinate-nucleotide:pyrophosphate phosphoribosyltransferase (carboxylating), EC 2.4.2.19
   2 H(+) + 5-phosphoribosyl diphosphate + quinolinate(2-) ⇌ diphosphate(3-) + CO(2) + nicotinate beta-D-ribonucleotide  (intracellular)
   Genes: Sked_31980 or MetaCyc_GHD3_3192_MONOMER

13. ATP:nicotinamide-nucleotide adenylyltransferase, EC 2.7.7.1, 2.7.7.18
   H(+) + nicotinate beta-D-ribonucleotide + ATP ⇌ diphosphate(3-) + deamido-NAD(2-)  (intracellular)
   Genes: Sked_11460 or MetaCyc_GHD3_1143_MONOMER

14. Nicotinate D-ribonucleotide:diphosphate phosphoribosyltransferase, EC 2.4.2.11
   H(+) + nicotinate + 5-phosphoribosyl diphosphate ⇌ diphosphate(3-) + nicotinate beta-D-ribonucleotide  (intracellular)
   Genes: Sked_25100 or MetaCyc_GHD3_2506_MONOMER

15. Nicotinamide-D-ribonucleotide amidohydrolase, EC 3.5.1.42
   H2O + beta-nicotinamide D-ribonucleotide ⇌ NH4(+) + nicotinate beta-D-ribonucleotide  (intracellular)
   Genes: MetaCyc_GHD3_2321_MONOMER

16. Nicotinamide amidohydrolase, EC 3.5.1.19
   H2O + nicotinamide ⇌ NH4(+) + nicotinate  (intracellular)
   Genes: Sked_30390 or MetaCyc_GHD3_2530_MONOMER

17. Nicotinate D-ribonucleoside:orthophosphate ribosyltransferase, EC 2.4.2.1
   H(+) + nicotinate + alpha-D-ribose 1-phosphate(2-) ⇌ beta-D-ribosylnicotinate + phosphate  (intracellular)
   Genes: Sked_25580

18. NAD nucleosidase, mitochondrial, EC 3.2.2.5, 3.2.2.6, 3.5.1.-
   H2O + NAD(+) ⇌ H(+) + nicotinamide + ADP-D-ribose  (intracellular)

19. N-Ribosylnicotinamide:orthophosphate ribosyltransferase, EC 2.4.2.1
   H(+) + nicotinamide + alpha-D-ribose 1-phosphate(2-) ⇌ beta-nicotinamide D-riboside + phosphate  (intracellular)
   Genes: Sked_25580

20. Nicotinamide D-ribonucleotide phosphoribohydrolase, EC 3.2.2.14
   H2O + beta-nicotinamide D-ribonucleotide ⇌ H(+) + nicotinamide + D-ribose 5-phosphate  (intracellular)

21. glycerone phosphate:iminosuccinate alkyltransferase (cyclizing), EC 2.5.1.72
   Iminoaspartate + glycerone phosphate ⇌ 2 H2O + quinolinate(2-) + phosphate  (intracellular)
   Genes: Sked_15580 or MetaCyc_GHD3_1555_MONOMER